One subsystem of AGORA2 Pseudomonas aeruginosa 152504, a genome-scale metabolic model of Pseudomonas aeruginosa 152504, version 2.01: 13 reactions and 16 genes.
Reactions are grouped by the subsystem they have in other AGORA2 strains.

1. 4-amino-5-hydroxymethyl-2-methylpyrimidine synthetase
   5-amino-1-(5-phospho-D-ribosyl)imidazole + Water => 4-Amino-5-hydroxymethyl-2-methylpyrimidine + glycolaldehyde + 0.5 O2 + hydrogenphosphate  (cytoplasm)
   Genes: PA15_RS24255

2. hydroxymethylpyrimidine kinase (ATP), EC 2.7.1.49
   4-Amino-5-hydroxymethyl-2-methylpyrimidine + ATP => 4-Amino-2-methyl-5-phosphomethylpyrimidine + ADP + proton  (cytoplasm)
   Genes: PA15_RS08410

3. phosphomethylpyrimidine kinase, EC 2.7.4.7
   4-Amino-2-methyl-5-phosphomethylpyrimidine + ATP => 2-Methyl-4-amino-5-hydroxymethylpyrimidine diphosphate + ADP  (cytoplasm)
   Genes: 983919.3.5326_18.peg

4. thiamine-phosphate diphosphorylase, EC 2.5.1.3
   2-Methyl-4-amino-5-hydroxymethylpyrimidine diphosphate + 4-Methyl-5-(2-phosphoethyl)-thiazole + proton => Diphosphate + Thiamin monophosphate  (cytoplasm)
   Genes: PA15_RS08415

5. thiamine-phosphate kinase, EC 2.7.4.16
   ATP + Thiamin monophosphate => ADP + Thiamine diphosphate  (cytoplasm)
   Genes: PA15_RS08790

6. Thiamine-phosphate diphosphorylase
   2-Methyl-4-amino-5-hydroxymethylpyrimidine diphosphate + 4-Methyl-5-[2-(phosphonooxy)ethyl]-1,3-thiazole-2-carboxylate + 2 proton <=> Carbon dioxide + Diphosphate + Thiamin monophosphate  (cytoplasm)
   Genes: 983919.3.5325_5.peg

7. 4-amino-2-methyl-5-phosphomethylpyrimidine synthetase
   5-amino-1-(5-phospho-D-ribosyl)imidazole + Water + Nicotinamide adenine dinucleotide => 4-Amino-2-methyl-5-phosphomethylpyrimidine + 2 Formate + 3 proton + Nicotinamide adenine dinucleotide - reduced  (cytoplasm)

8. 4-amino-2-methyl-5-phosphomethylpyrimidine synthetase
   5-amino-1-(5-phospho-D-ribosyl)imidazole + S-Adenosyl-L-methionine => 4-Amino-2-methyl-5-phosphomethylpyrimidine + carbon monoxide + 5-Deoxyadenosine + Formate + 2 proton + L-methionine  (cytoplasm)
   Genes: 983919.3.3148_16.peg

9. Glycine oxidase, EC 1.4.3.19
   Glycine + O2 => Hydrogen peroxide + Iminoglycine  (cytoplasm)
   Genes: 983919.3.3344.peg

10. Thiazole synthase
   1-deoxy-D-xylulose 5-phosphate + Iminoglycine + Thiocarboxy-[ThiS protein] <=> 2-[(2R,5Z)-2-Carboxy-4-methylthiazol-5(2H)-ylidene]ethyl phosphate + 2 Water + proton + [ThiS protein]  (cytoplasm)
   Genes: 983919.3.2519.peg

11. Glycine oxidase, EC 1.4.3.19, 1.4.3.3
   Glycine + Water + O2 => glyoxylate + Hydrogen peroxide + Ammonium  (cytoplasm)
   Genes: PA15_RS18010

12. tRNA uracil 4-sulfurtransferase
   Adenylyl-[ThiS protein] + S-sulfanylcysteine-[IscS protein] + Nicotinamide adenine dinucleotide phosphate - reduced <=> AMP + HS-[IscS protein] + Nicotinamide adenine dinucleotide phosphate + Thiocarboxy-[ThiS protein]  (cytoplasm)
   Genes: 983919.3.4734_15.peg

13. thiazole phosphate synthesis
   ATP + L-cysteine + 1-deoxy-D-xylulose 5-phosphate + L-tyrosine => 4-Hydroxy-benzyl alcohol + 4-Methyl-5-(2-phosphoethyl)-thiazole + L-alanine + AMP + Carbon dioxide + Water + proton + Diphosphate  (cytoplasm)
   Genes: (PA15_RS28955 or PA15_RS13415 or PA15_RS03225) and unknown gene and PA15_RS15490 and unknown gene and PA15_RS15495 and unknown gene

Subsystem: Thiamine metabolism